Organism: Saccharomyces cerevisiae S288C
Source: YMDB

Proteins:
Probable 1-acyl-sn-glycerol-3-phosphate acyltransferase (SLC1, YDL052C, P33333); Glycerol-3-phosphate O-acyltransferase 1 (GPT1, YBL011W, P32784); Glycerol-3-phosphate O-acyltransferase 2 (GPT2, YKR067W, P36148); Lysophospholipid acyltransferase (ALE1, YOR175C, Q08548); CDP-diacylglycerol--glycerol-3-phosphate 3-phosphatidyltransferase (PGS1, YCL004W, P25578); Phosphatidate cytidylyltransferase (CDS1, YBR029C, P38221); Cardiolipin synthase (CRD1, YDL142C, Q07560); Lipase 5 (TGL5, YOR081C, Q12043); Lipase 4 (TGL4, YKR089C, P36165); Phosphatidylglycerophosphatase GEP4, mitochondrial (GEP4, YHR100C, P38812); Taz1p (N1NWI7); Cld1p (N1P9W4); Mitochondrial distribution and morphology protein 35 (MDM35, YKL053C-A, O60200); Mitochondrial distribution and morphology protein 10 (MDM10, YAL010C, P18409); Maintenance of mitochondrial morphology protein 1 (MMM1, YLL006W, P41800); Mitochondrial distribution and morphology protein 34 (MDM34, YGL219C, P53083); Phosphatidate cytidylyltransferase, mitochondrial (TAM41, YGR046W, P53230); Protein UPS1, mitochondrial (UPS1, YLR193C, Q05776); Lysophosphatidic acid:oleoyl-CoA acyltransferase 1 (LOA1, YPR139C, Q06508); Mitochondrial distribution and morphology protein 12 (MDM12, YOL009C, Q92328)

Metabolites:
Coenzyme A; Glycerol 3-phosphate; Pyrophosphate; LPA(16:0/0:0); Cytidine triphosphate; Palmityl-CoA; Dihydroxyacetone phosphate; Cytidine monophosphate; NADPH; NADP; hexadec-2-enoyl-CoA; palmitoyl-CoA; hydron; water; phosphate; PA(16:0/16:1(9Z)); CL(14:1(9Z)/14:1(11Z)/16:1(11Z)/20:1(11Z)); 1-MLCL(0:0/16:0/16:0/16:0); 2-MLCL(16:0/16:0/16:0/0:0); CDP-DG(14:1(9Z)/14:1(11Z)); CDP-DG(16:1(11Z)/20:1(11Z)); PA(14:1(9Z)/14:1(11Z)); PGP(16:0/16:0); PG(16:0/16:0); Glycerone phosphate

Reactions of these enzymes among the pathway's metabolites:
1. PA(14:1(9Z)/14:1(11Z)) + Hydrogen Ion + Cytidine triphosphate => Pyrophosphate + CDP-DG(14:1(9Z)/14:1(11Z)); enzyme: Phosphatidate cytidylyltransferase (CDS1), Phosphatidate cytidylyltransferase, mitochondrial (TAM41)
2. CDP-DG(14:1(9Z)/14:1(11Z)) + Glycerol 3-phosphate => PGP(16:0/16:0) + Hydrogen Ion + Cytidine monophosphate; enzyme: CDP-diacylglycerol--glycerol-3-phosphate 3-phosphatidyltransferase (PGS1)
3. PGP(16:0/16:0) + water => phosphate + PG(16:0/16:0); enzyme: Phosphatidylglycerophosphatase GEP4, mitochondrial (GEP4)
4. PG(16:0/16:0) + CDP-DG(16:1(11Z)/20:1(11Z)) => Cytidine monophosphate + Hydrogen Ion + CL(14:1(9Z)/14:1(11Z)/16:1(11Z)/20:1(11Z)); enzyme: Cardiolipin synthase (CRD1)
5. CL(14:1(9Z)/14:1(11Z)/16:1(11Z)/20:1(11Z)) => 1-MLCL(0:0/16:0/16:0/16:0); enzyme: Cld1p (N1P9W4)
6. 2-MLCL(16:0/16:0/16:0/0:0) => CL(14:1(9Z)/14:1(11Z)/16:1(11Z)/20:1(11Z)); enzyme: Taz1p (N1NWI7)

Pathway: Cardiolipin Biosynthesis CL(14:1(9Z)/14:1(11Z)/16:1(11Z)/20:1(11Z)) (PW010432)